Model Exported from COBRA Toolbox (hongzhonglu/yeast_GEM_multi_omics_analysis), a genome-scale metabolic model of Saccharomyces cerevisiae S288C: subsystems with one or two reactions

Biotin metabolism
1. 8-amino-7-oxononanoate synthase
   H+ + L-alanine + pimeloyl-CoA -> 8-amino-7-oxononanoate + CO2 + CoA  (cytoplasm)
   Note: model.S(601,77) curated (PR #222)

Butanoate metabolism
1. acetaldehyde condensation
   2 acetaldehyde -> (R)-acetoin  (cytoplasm)
   Genes: PDC6 [YGR087C] or PDC1 [YLR044C] or PDC5 [YLR134W]
2. Acetoacetate:CoA ligase (AMP-forming)
   ATP + CoA + acetoacetate -> acetoacetyl-CoA + AMP + diphosphate  (cytoplasm)

Cellular response to anaerobic conditions
1. soluble fumarate reductase
   FADH2 + fumarate <-> FAD + H+ + succinate  (cytoplasm)
   Genes: FRD1 [YEL047C]
   Note: model.S(601,351) curated (PR #222)
2. fumarate reductase (FMN)
   FMNH2 + fumarate <-> FMN + H+ + succinate  (cytoplasm)
   Genes: FRD1 [YEL047C]
   Note: MetaNetX ID curated (PR #220) | alternative MetaNetX ID MNXR99636 (PR #220) | model.S(601,767) curated (PR #222)

C5-branched dibasic acid metabolism
1. spontaneous cis-aconitate(3-) to trans-aconitate
   cis-aconitate <-> trans-aconitate  (cytoplasm)
2. spontaneous cis-aconitate(3-) to trans-aconitate
   cis-aconitate <-> trans-aconitate  (cytoplasm)

Propanoate metabolism
1. methylglyoxal synthase
   dihydroxyacetone phosphate -> methylglyoxal + phosphate  (cytoplasm)

Superoxide metabolism
1. superoxide:superoxide oxidoreductase
   2 H+ + 2 superoxide -> hydrogen peroxide + oxygen  (cytoplasm)
   Genes: SOD2 [YHR008C]
   Note: added after new annotation (PR #142) | rxnDirection curated (PR #227)
2. superoxide:superoxide oxidoreductase
   2 H+ + 2 superoxide -> hydrogen peroxide + oxygen  (cytoplasm)
   Genes: SOD1 [YJR104C]
   Note: added after new annotation (PR #142) | rxnDirection curated (PR #227)

Transport [m, v]
1. Zinc transporter YKE4
   Zn(2+) (s_4026) <-> Zn(2+) (s_4027)  (cytoplasm)
   Genes: ZRC1 [YMR243C] or COT1 [YOR316C]
   Note: added after new annotation (PR #142)

Ascorbate and aldarate metabolism
1. D-Glucuronolactone:NAD+ oxidoreductase
   2 H2O + NAD + D-Glucuronolactone -> 3 H+ + NADH + D-Glucarate  (cytoplasm)
   Genes: HFD1 [YMR110C]
   Note: added after new annotation (PR #142) | rxnDirection curated (PR #227)
2. 4-Trimethylammoniobutanal:NAD+ 1-oxidoreductase; 4-Trimethylammoniobutanal:NAD+ oxidoreductase
   H2O + NAD + 4-Trimethylammoniobutanal <-> 2 H+ + NADH + 4-Trimethylammoniobutanoate  (cytoplasm)
   Genes: HFD1 [YMR110C]
   Note: added after new annotation (PR #142) | model.S(601,3658) curated (PR #222)

Insect hormone biosynthesis
1. farnesal:NAD+ oxidoreductase
   H2O + NAD + 2-trans,6-trans-Farnesal <-> 2 H+ + NADH + Farnesoic acid  (cytoplasm)
   Genes: HFD1 [YMR110C]
   Note: added after new annotation (PR #142) | model.S(601,3668) curated (PR #222)

Taurine and hypotaurine metabolism
1. alkaline phosphatase
   H2O + cysteamine S-phosphate -> phosphate + cysteamine  (cytoplasm)
2. Cysteamine:oxygen oxidoreductase
   oxygen + cysteamine -> H+ + hypotaurine  (cytoplasm)